Methionine Metabolism in Sediminibacterium salmoneum NBRC 103935
Subsystem of EMBL GEMs Sediminibacterium salmoneum NBRC 103935, a genome-scale metabolic model of Sediminibacterium salmoneum NBRC 103935. It holds 19 reactions and 9 genes.
The model file names no subsystems; reactions are grouped by the subsystem or pathway that their identifiers have in BiGG, VMH, KEGG or MetaCyc, so a group may be only a fragment of its pathway.

- Acetyl-CoA + L-Homoserine ⇌ Coenzyme A + O Acetyl L homoserine in the cytosol. Homoserine O trans acetylase (EC 2.3.1.31), encoded by WP_026763081.1.
- Hydrogen sulfide + O Acetyl L homoserine → Acetate + H+ + L-Homocysteine in the cytosol. O acetylhomoserine  thiol  lyase (EC 2.5.1.49), encoded by WP_026764745.1.
- S-Adenosyl-L-homocysteine + H2O ⇌ Adenosine + L-Homocysteine in the cytosol. Adenosylhomocysteinase (EC 3.3.1.1), encoded by WP_026763655.1.
- L-Homocysteine + L-Serine → L-Cystathionine + H2O in the cytosol. Cystathionine beta synthase (EC 4.2.1.22), encoded by WP_026763463.1.
- L-Cystathionine + H2O → 2-Oxobutanoate + L-Cysteine + Ammonium in the cytosol. Cystathionine g lyase (EC 4.4.1.1), encoded by WP_026764745.1.
- L-Cysteine + O Acetyl L homoserine → Acetate + L-Cystathionine + H+ in the cytosol. Metb1 (EC 2.5.1.48), encoded by WP_026764745.1.
- L-Cystathionine + H2O → L-Homocysteine + Ammonium + Pyruvate in the cytosol. Cystathionine b-lyase (EC 4.4.1.8), encoded by WP_026764745.1.
- 5-Methyltetrahydrofolate + L-Homocysteine → H+ + L-Methionine + 5,6,7,8-Tetrahydrofolate in the cytosol. Methionine synthase (EC 2.1.1.13), no gene assigned.
- ATP + H2O + L-Methionine → S-Adenosyl-L-methionine + Phosphate + Diphosphate in the cytosol. Methionine adenosyltransferase (EC 2.5.1.6), encoded by WP_026763866.1.
- S-Adenosyl-L-methionine + Cytosine ⇌ S-Adenosyl-L-homocysteine + H+ + 5-Methylcytosine in the cytosol. Cytosine 5 methyltransferase (EC 2.1.1.37), no gene assigned.
- H2O + L-Methionine → 2-Oxobutanoate + Ammonium + Methanethiol in the cytosol. Methionine g lyase (EC 4.4.1.11), encoded by WP_026763080.1.
- Hydrogen peroxide + L-Methionine → H2O + L-Methionine Sulfoxide in the cytosol. Methionine oxidation (spontaneous), spontaneous (no gene).
- L-Methionine Sulfoxide + Reduced thioredoxin → H2O + L-Methionine + Oxidized thioredoxin in the cytosol. L-methionine-S-oxide reductase (EC 1.8.4.14), encoded by WP_037351618.1 or (WP_026763532.1 and WP_037351618.1).
- Hydrogen peroxide + L-Methionine → H2O + L-methionine-R-sulfoxide in the cytosol. Methionine oxidation 2 (spontaneous), spontaneous (no gene).
- L-methionine-R-sulfoxide + Reduced thioredoxin → H2O + L-Methionine + Oxidized thioredoxin in the cytosol. L-methionine-R-sulfoxide reductase (EC 1.8.4.14), encoded by WP_037351618.1 or (WP_026763532.1 and WP_026764663.1).
- L-Cysteine + O-Succinyl-L-homoserine → L-Cystathionine + H+ + Succinate in the cytosol. O-succinylhomoserine lyase (L-cysteine) (EC 2.5.1.48), encoded by WP_026764745.1 or (WP_026763080.1 and WP_026764745.1).
- L-Homoserine + Succinyl-CoA → Coenzyme A + O-Succinyl-L-homoserine in the cytosol. Homoserine O-succinyltransferase (EC 2.3.1.46), no gene assigned.
- Hydrogen sulfide + O-Succinyl-L-homoserine → H+ + L-Homocysteine + Succinate in the cytosol. O-succinylhomoserine lyase (H2S) (EC 2.5.1.48), encoded by WP_026764745.1.
- H2O + O-Succinyl-L-homoserine → 2-Oxobutanoate + H+ + Ammonium + Succinate in the cytosol. O succinylhomoserine lyase  elimination   reversible (EC 4.2.99.9), encoded by WP_026764745.1 or (WP_026763080.1 and WP_026764745.1).

Genes: WP_026763655.1, WP_026764745.1, WP_026763463.1, WP_026763081.1, WP_026763866.1, WP_026763080.1, WP_037351618.1, WP_026763532.1, WP_026764663.1